Phenylalanine, tyrosine and tryptophan biosynthesis in Leptospira borgpetersenii
Subsystem of 174.80 (emmamglass/PATHGENN), a genome-scale metabolic model of Leptospira borgpetersenii. It holds 17 reactions and 19 genes.
The model file names no subsystems; reactions are grouped by the subsystem or pathway that their identifiers have in BiGG, VMH, KEGG or MetaCyc, so a group may be only a fragment of its pathway.
The model names genes by KEGG entries, such as lbj:LBJ_4105. These are probably homologs, not this organism's own genes.

reaction | equation | compartment | EC | gene rule | PMID
ATP:shikimate 3-phosphotransferase | Shikimate + ATP ⇌ 3-phosphoshikimate + ADP + H+ | cytosol | 2.7.1.71 | lbj:LBJ_4105 | -
3-Phosphoshikimate 1-Carboxyvinyltransferase | Phosphoenolpyruvate + 3-phosphoshikimate → 5-O--1-Carboxyvinyl-3-phosphoshikimate + Phosphate | cytosol | 2.5.1.19 | een:BBD30_05545 or lbj:LBJ_0934 | -
ANS | Chorismate + L-Glutamine → Anthranilate + Pyruvate + L-Glutamate + H+ | cytosol | 4.1.3.27 | lbj:LBJ_2858 or lbl:LBL_0212 | -
ANPRT | Anthranilate + PRPP → N-5-phosphoribosyl-anthranilate + PPi + H+ | cytosol | 2.4.2.18 | lbj:LBJ_2157 | -
Pra Isomerase | N-5-phosphoribosyl-anthranilate ⇌ 1-(2-carboxyphenylamino)-1-deoxyribulose 5-phosphate | cytosol | 5.3.1.24 | lbj:LBJ_1866 | -
1-(2-Carboxyphenylamino)-1-deoxy-D-ribulose-5-phosphate | 1-(2-carboxyphenylamino)-1-deoxyribulose 5-phosphate + H+ → Indoleglycerol phosphate + H2O + CO2 | cytosol | 4.1.1.48 | lbj:LBJ_0791 | -
(1S,2R)-1-C-(Indol-3-Yl)Glycerol 3-Phosphate D-Glyceraldehyde-3-Phosphate-Lyase | Indoleglycerol phosphate ⇌ indol + Glyceraldehyde3-phosphate | cytosol | 4.1.2.8, 4.2.1.20 | lbj:LBJ_0914 or lbj:LBJ_0913 | -
L-Serine hydro-lyase (adding indoleglycerol-phosphate) | L-Serine + indol → L-Tryptophan + H2O | cytosol | 4.2.1.122, 4.2.1.20 | lbj:LBJ_0914 or lbj:LBJ_0913 | -
Chorismate Pyruvate-Lyase (Amino-Accepting; Anthranilate-Forming) | NH3 + Chorismate → H2O + Pyruvate + H+ + Anthranilate | cytosol | 4.1.3.27 | lbj:LBJ_2858 or lbl:LBL_0212 | -
Shikimate 5-Dehydrogenase | NADP + Shikimate ⇌ 3-Dehydroshikimate + NADPH + H+ | cytosol | 1.1.1.25, 1.1.1.282 | lbj:LBJ_2329 or puv:PUV_21100 | -
3-DEHYDROQUINATE-DEHYDRATASE-RXN | 5-Dehydroquinate ⇌ H2O + 3-Dehydroshikimate | cytosol | 4.2.1.10 | puv:PUV_21100 | -
L-Arogenate hydro-lyase (decarboxylating) | Pretyrosine + H+ → H2O + CO2 + L-Phenylalanine | cytosol | 4.2.1.51, 4.2.1.91 | lbj:LBJ_0932 or bvv:BHK69_04885 or care:LT85_4942 | -
Chorismate Mutase | Chorismate → Prephenate | cytosol | 5.4.99.5 | lbj:LBJ_0932 | -
Prephenate Dehydrogenase | Prephenate + NAD → NADH + CO2 + p-hydroxyphenylpyruvate | cytosol | 1.3.1.12 | lbj:LBJ_0933 | -
Prephenate Dehydratase | H+ + Prephenate → H2O + CO2 + Phenylpyruvate | cytosol | 4.2.1.51, 4.2.1.91 | lbj:LBJ_0932 or bvv:BHK69_04885 or care:LT85_4942 | -
Dahpsyn-Rxn.N | H2O + Phosphoenolpyruvate + D-Erythrose4-phosphate → Phosphate + DAHP | cytosol | 2.5.1.54, 4.1.2.15 | lbj:LBJ_0348 | -
3-Dehydroquinate-Synthase-Rxn.D | DAHP → 5-Dehydroquinate + Phosphate | cytosol | 4.2.3.4 | cli:Clim_1886 or lbj:LBJ_2109 | -

Genes: lbj:LBJ_0791, lbj:LBJ_4105, cli:Clim_1886, lbj:LBJ_2109, lbj:LBJ_2858, lbl:LBL_0212, lbj:LBJ_0933, een:BBD30_05545, lbj:LBJ_0934, lbj:LBJ_0914, lbj:LBJ_0913, lbj:LBJ_2329, puv:PUV_21100, lbj:LBJ_0932, bvv:BHK69_04885, care:LT85_4942, lbj:LBJ_2157, lbj:LBJ_0348, lbj:LBJ_1866